minNW_allOutput (diCenzo-GC/Tn-Core): Valine, leucine and isoleucine degradation
Organism: an organism or community that the file does not name
3 reactions.
The model file names no subsystems; reactions are grouped by the subsystem or pathway that their identifiers have in BiGG, VMH, KEGG or MetaCyc, so a group may be only a fragment of its pathway.

1. L-Leucine:2-oxoglutarate aminotransferase (rxn00806_c0), EC 2.6.1.42, 2.6.1.6, 2.6.1.67
   2-Oxoglutarate + L-Leucine ⇌ L-Glutamate + 4MOP  (cytosol)

2. L-Isoleucine:2-oxoglutarate aminotransferase (rxn01575_c0), EC 2.6.1.42
   2-Oxoglutarate + L-Isoleucine ⇌ L-Glutamate + 3MOP  (cytosol)

3. L-Valine:2-oxoglutarate aminotransferase (rxn00903_c0), EC 2.6.1.42, 2.6.1.6
   L-Valine + 2-Oxoglutarate ⇌ 3-Methyl-2-oxobutanoate + L-Glutamate  (cytosol)